Glycolysis / Gluconeogenesis in Lactiplantibacillus plantarum
Subsystem of Lactobacillus plantarum strain FBR5 (Tjmoutinho/Lactobacillus), a genome-scale metabolic model of Lactiplantibacillus plantarum. It holds 22 reactions and 42 genes.
The model file names no subsystems; reactions are grouped by the subsystem or pathway that their identifiers have in BiGG, VMH, KEGG or MetaCyc, so a group may be only a fragment of its pathway.

- ATP + Oxaloacetate → ADP + CO2 + Phosphoenolpyruvate in the cytosol. ATP:oxaloacetate carboxy-lyase (transphosphorylating;phosphoenolpyruvate-forming) (EC 4.1.1.49), encoded by 1590_._196_._peg_._2070.
- Oxaloacetate + ITP ⇌ CO2 + Phosphoenolpyruvate + IDP in the cytosol. ITP:oxaloacetate carboxy-lyase (adding ITP; phosphoenolpyruvate-forming) (EC 4.1.1.32), encoded by 1590_._196_._peg_._1650.
- ATP + Pyruvate ⇌ ADP + Phosphoenolpyruvate + H+ in the cytosol. ATP:pyruvate 2-O-phosphotransferase (EC 2.7.1.40), encoded by 1590_._196_._peg_._2687.
- 2-Phospho-D-glycerate ⇌ H2O + Phosphoenolpyruvate in the cytosol. 2-phospho-D-glycerate hydro-lyase (phosphoenolpyruvate-forming) (EC 4.2.1.11), encoded by 1590_._196_._peg_._2608 or 1590_._196_._peg_._2707.
- H2O + Salicin-6P → beta-D-Glucose 6-phosphate + Saligenin in the cytosol. Salicin 6-phosphate glucohydrolase (EC 3.2.1.86), encoded by (1590_._196_._peg_._115 or 1590_._196_._peg_._1223 or 1590_._196_._peg_._1330 or 1590_._196_._peg_._1512 or 1590_._196_._peg_._2980 or 1590_._196_._peg_._2981 or 1590_._196_._peg_._2984 or 1590_._196_._peg_._310 or 1590_._196_._peg_._803 or 1590_._196_._peg_._804) or (1590_._196_._peg_._115 or 1590_._196_._peg_._1223 or 1590_._196_._peg_._1330 or 1590_._196_._peg_._1512 or 1590_._196_._peg_._2980 or 1590_._196_._peg_._2981 or 1590_._196_._peg_._2984 or 1590_._196_._peg_._310 or 1590_._196_._peg_._803 or 1590_._196_._peg_._804).
- beta-D-Glucose 6-phosphate ⇌ D-fructose-6-phosphate in the cytosol. beta-D-Glucose 6-phosphate ketol-isomerase (EC 5.3.1.9), encoded by 1590_._196_._peg_._971.
- ATP + beta-D-Glucose ⇌ ADP + H+ + beta-D-Glucose 6-phosphate in the cytosol. ATP:beta-D-glucose 6-phosphotransferase (EC 2.7.1.1, 2.7.1.2), encoded by 1590_._196_._peg_._1588.
- D-glucose-6-phosphate ⇌ beta-D-Glucose 6-phosphate in the cytosol. alpha-D-Glucose 6-phosphate ketol-isomerase (EC 5.1.3.15, 5.3.1.9), encoded by 1590_._196_._peg_._971.
- NAD + Phosphate + Glyceraldehyde3-phosphate ⇌ NADH + H+ + 1,3-Bisphospho-D-glycerate in the cytosol. D-Glyceraldehyde-3-phosphate:NAD+ oxidoreductase(phosphorylating) (EC 1.2.1.12, 1.2.1.59), encoded by 1590_._196_._peg_._2605.
- ATP + 3-Phosphoglycerate ⇌ ADP + 1,3-Bisphospho-D-glycerate in the cytosol. ATP:3-phospho-D-glycerate 1-phosphotransferase (EC 2.7.2.3), encoded by 1590_._196_._peg_._2606.
- Oxaloacetate + GTP → CO2 + GDP + Phosphoenolpyruvate in the cytosol. GTP:oxaloacetate carboxy-lyase (adding GTP;phosphoenolpyruvate-forming) (EC 4.1.1.32), encoded by 1590_._196_._peg_._1650.
- NAD + L-Lactate ⇌ NADH + Pyruvate + H+ in the cytosol. (S)-Lactate:NAD+ oxidoreductase (EC 1.1.1.27), encoded by (1590_._196_._peg_._1398 or 1590_._196_._peg_._1484 or 1590_._196_._peg_._1925 or 1590_._196_._peg_._2193 or 1590_._196_._peg_._3128) or (1590_._196_._peg_._1398 or 1590_._196_._peg_._1484 or 1590_._196_._peg_._1925 or 1590_._196_._peg_._2193 or 1590_._196_._peg_._3128).
- Pyruvate + TPP + H+ → CO2 + 2-Hydroxyethyl-ThPP in the cytosol. pyruvate:thiamin diphosphate acetaldehydetransferase (decarboxylating) (EC 1.2.4.1, 2.2.1.6, 4.1.1.1), encoded by 1590_._196_._peg_._3052 or (1590_._196_._peg_._770 and 1590_._196_._peg_._771).
- Lipoamide + 2-Hydroxyethyl-ThPP ⇌ TPP + S-Acetyldihydrolipoamide in the cytosol. 2-(alpha-Hydroxyethyl)thiamine diphosphate:lipoamide (EC 1.2.4.1), encoded by 1590_._196_._peg_._770 and 1590_._196_._peg_._771.
- Acetyl-CoA + Dihydrolipoamide ⇌ CoA + S-Acetyldihydrolipoamide in the cytosol. acetyl-CoA:enzyme N6-(dihydrolipoyl)lysine S-acetyltransferase (EC 2.3.1.12), encoded by 1590_._196_._peg_._772.
- Glyceraldehyde3-phosphate ⇌ Glycerone-phosphate in the cytosol. D-glyceraldehyde-3-phosphate aldose-ketose-isomerase (EC 5.3.1.1), encoded by 1590_._196_._peg_._2607.
- H2O + Arbutin-6P → Quinol + beta-D-Glucose 6-phosphate in the cytosol. Arbutin 6-phosphate glucohydrolase (EC 3.2.1.86), encoded by (1590_._196_._peg_._115 or 1590_._196_._peg_._1223 or 1590_._196_._peg_._1330 or 1590_._196_._peg_._1512 or 1590_._196_._peg_._2980 or 1590_._196_._peg_._2981 or 1590_._196_._peg_._2984 or 1590_._196_._peg_._310 or 1590_._196_._peg_._803 or 1590_._196_._peg_._804) or (1590_._196_._peg_._115 or 1590_._196_._peg_._1223 or 1590_._196_._peg_._1330 or 1590_._196_._peg_._1512 or 1590_._196_._peg_._2980 or 1590_._196_._peg_._2981 or 1590_._196_._peg_._2984 or 1590_._196_._peg_._310 or 1590_._196_._peg_._803 or 1590_._196_._peg_._804).
- 2-Phospho-D-glycerate ⇌ 3-Phosphoglycerate in the cytosol. 2-Phospho-D-glycerate 2,3-phosphomutase (EC 5.4.2.1, 5.4.2.11, 5.4.2.12), encoded by 1590_._196_._peg_._1190 or 1590_._196_._peg_._2129.
- NAD + Ethanol ⇌ NADH + H+ + Acetaldehyde in the cytosol. Ethanol:NAD+ oxidoreductase (EC 1.1.1.1, 1.1.1.71), encoded by (1590_._196_._peg_._1295 or 1590_._196_._peg_._1865 or 1590_._196_._peg_._2436 or 1590_._196_._peg_._2889 or 1590_._196_._peg_._458) or (1590_._196_._peg_._1295 or 1590_._196_._peg_._1865 or 1590_._196_._peg_._2436 or 1590_._196_._peg_._2889 or 1590_._196_._peg_._458).
- H2O + NAD + Acetaldehyde → NADH + Acetate + 2 H+ in the cytosol. Acetaldehyde:NAD+ oxidoreductase (EC 1.2.1.3, 1.2.1.5), encoded by 1590_._196_._peg_._2826.
- Glucose-1-phosphate ⇌ D-glucose-6-phosphate in the cytosol. alpha-D-Glucose 1-phosphate 1,6-phosphomutase (EC 5.4.2.2, 5.4.2.5), encoded by 1590_._196_._peg_._2584 or (1590_._196_._peg_._2811 or 1590_._196_._peg_._2839).
- D-Glucose ⇌ beta-D-Glucose in the cytosol. D-glucose 1-epimerase (EC 5.1.3.3), encoded by 1590_._196_._peg_._2638 or 1590_._196_._peg_._3002.